One subsystem of m9-EX_glc_e:3.72-EX_fru_e:0.66Context_Model (extrevaro/e-merlin), a genome-scale metabolic model of Pseudomonas putida KT2440: 12 reactions and 13 genes.
The model file names no subsystems; reactions are grouped by the subsystem or pathway that their identifiers have in BiGG, VMH, KEGG or MetaCyc, so a group may be only a fragment of its pathway.

reaction | equation | compartment | EC | gene rule | PMID
Glucose 6-phosphate dehydrogenase | D-Glucose 6-phosphate + NADP+ -> 6-phospho-D-glucono-1,5-lactone + H+ + NADPH | cytosol | 1.1.1.363, 1.1.1.49 | PP_1022 or PP_4042 or PP_5351 | -
6-phosphogluconolactonase | 6-phospho-D-glucono-1,5-lactone + H2O -> 6-Phospho-D-gluconate + H+ | cytosol | 3.1.1.31 | PP_1023 | -
6-phosphogluconate dehydratase | 6-Phospho-D-gluconate -> 2-Dehydro-3-deoxy-D-gluconate 6-phosphate + H2O | cytosol | 4.2.1.12 | PP_1010 | -
2-dehydro-3-deoxy-phosphogluconate aldolase | 2-Dehydro-3-deoxy-D-gluconate 6-phosphate -> Glyceraldehyde 3-phosphate + Pyruvate | cytosol | 4.1.2.14, 4.1.2.55 | PP_1024 | -
Transaldolase | Glyceraldehyde 3-phosphate + Sedoheptulose 7-phosphate <-> D-Erythrose 4-phosphate + D-Fructose 6-phosphate | cytosol | 2.2.1.2 | PP_2168 | -
Transketolase | D-Erythrose 4-phosphate + D-Xylulose 5-phosphate <-> Glyceraldehyde 3-phosphate + D-Fructose 6-phosphate | cytosol | 2.2.1.1 | PP_4965 | -
Transketolase | Alpha-D-Ribose 5-phosphate + D-Xylulose 5-phosphate <-> Glyceraldehyde 3-phosphate + Sedoheptulose 7-phosphate | cytosol | 2.2.1.1 | PP_4965 | -
Phosphogluconate dehydrogenase | 6-Phospho-D-gluconate + NADP+ -> CO2 + NADPH + D-Ribulose 5-phosphate | cytosol | 1.1.1.351, 1.1.1.44 | PP_4043 | -
Ribulose 5-phosphate 3-epimerase | D-Ribulose 5-phosphate <-> D-Xylulose 5-phosphate | cytosol | 5.1.3.1 | PP_0415 | -
Ribose-5-phosphate isomerase | Alpha-D-Ribose 5-phosphate <-> D-Ribulose 5-phosphate | cytosol | 5.3.1.6 | PP_5150 | -
Glucose 6 phosphate isomerase | D-Glucose 6-phosphate <-> Beta D glucose 6 phosphate C6H11O9P | cytosol | 5.1.3.15, 5.3.1.9 | PP_1808 or PP_4701 | -
Beta-D-Glucose-6-phosphate NADP+ 1-oxoreductase | Beta D glucose 6 phosphate C6H11O9P + NADP+ -> 6-phospho-D-glucono-1,5-lactone + H+ + NADPH | cytosol | 1.1.1.363, 1.1.1.49 | PP_1022 or PP_4042 or PP_5351 | -

Subsystem: Pentose phosphate pathway